One subsystem of Lactobacillus parabuchneri strain IPLA 11117 (Tjmoutinho/Lactobacillus), a genome-scale metabolic model of Lentilactobacillus parabuchneri: 21 reactions and 31 genes.
The model file names no subsystems; reactions are grouped by the subsystem or pathway that their identifiers have in BiGG, VMH, KEGG or MetaCyc, so a group may be only a fragment of its pathway.

- Oxaloacetate + ITP ⇌ CO2 + Phosphoenolpyruvate + IDP in the cytosol. ITP:oxaloacetate carboxy-lyase (adding ITP; phosphoenolpyruvate-forming) (EC 4.1.1.32), encoded by 152331_._15_._peg_._321.
- ATP + Pyruvate ⇌ ADP + Phosphoenolpyruvate + H+ in the cytosol. ATP:pyruvate 2-O-phosphotransferase (EC 2.7.1.40), encoded by 152331_._15_._peg_._428.
- 2-Phospho-D-glycerate ⇌ H2O + Phosphoenolpyruvate in the cytosol. 2-phospho-D-glycerate hydro-lyase (phosphoenolpyruvate-forming) (EC 4.2.1.11), encoded by 152331_._15_._peg_._148.
- H2O + Salicin-6P → beta-D-Glucose 6-phosphate + Saligenin in the cytosol. Salicin 6-phosphate glucohydrolase (EC 3.2.1.86), encoded by 152331_._15_._peg_._1921 or 152331_._15_._peg_._1921.
- beta-D-Glucose 6-phosphate ⇌ D-fructose-6-phosphate in the cytosol. beta-D-Glucose 6-phosphate ketol-isomerase (EC 5.3.1.9), encoded by 152331_._15_._peg_._2410.
- ATP + beta-D-Glucose ⇌ ADP + H+ + beta-D-Glucose 6-phosphate in the cytosol. ATP:beta-D-glucose 6-phosphotransferase (EC 2.7.1.1, 2.7.1.2), encoded by 152331_._15_._peg_._291.
- D-glucose-6-phosphate ⇌ beta-D-Glucose 6-phosphate in the cytosol. alpha-D-Glucose 6-phosphate ketol-isomerase (EC 5.1.3.15, 5.3.1.9), encoded by 152331_._15_._peg_._2410.
- NAD + Phosphate + Glyceraldehyde3-phosphate ⇌ NADH + H+ + 1,3-Bisphospho-D-glycerate in the cytosol. D-Glyceraldehyde-3-phosphate:NAD+ oxidoreductase(phosphorylating) (EC 1.2.1.12, 1.2.1.59), encoded by 152331_._15_._peg_._145 or 152331_._15_._peg_._2136.
- ATP + 3-Phosphoglycerate ⇌ ADP + 1,3-Bisphospho-D-glycerate in the cytosol. ATP:3-phospho-D-glycerate 1-phosphotransferase (EC 2.7.2.3), encoded by 152331_._15_._peg_._146.
- Oxaloacetate + GTP → CO2 + GDP + Phosphoenolpyruvate in the cytosol. GTP:oxaloacetate carboxy-lyase (adding GTP;phosphoenolpyruvate-forming) (EC 4.1.1.32), encoded by 152331_._15_._peg_._321.
- NAD + L-Lactate ⇌ NADH + Pyruvate + H+ in the cytosol. (S)-Lactate:NAD+ oxidoreductase (EC 1.1.1.27), encoded by (152331_._15_._peg_._1853 or 152331_._15_._peg_._1857 or 152331_._15_._peg_._729) or (152331_._15_._peg_._1853 or 152331_._15_._peg_._1857 or 152331_._15_._peg_._729).
- Pyruvate + TPP + H+ → CO2 + 2-Hydroxyethyl-ThPP in the cytosol. pyruvate:thiamin diphosphate acetaldehydetransferase (decarboxylating) (EC 1.2.4.1, 2.2.1.6, 4.1.1.1), encoded by 152331_._15_._peg_._2220 or (152331_._15_._peg_._2635 and 152331_._15_._peg_._2636).
- Lipoamide + 2-Hydroxyethyl-ThPP ⇌ TPP + S-Acetyldihydrolipoamide in the cytosol. 2-(alpha-Hydroxyethyl)thiamine diphosphate:lipoamide (EC 1.2.4.1), encoded by 152331_._15_._peg_._2635 and 152331_._15_._peg_._2636.
- Acetyl-CoA + Dihydrolipoamide ⇌ CoA + S-Acetyldihydrolipoamide in the cytosol. acetyl-CoA:enzyme N6-(dihydrolipoyl)lysine S-acetyltransferase (EC 2.3.1.12), encoded by 152331_._15_._peg_._2634.
- Glyceraldehyde3-phosphate ⇌ Glycerone-phosphate in the cytosol. D-glyceraldehyde-3-phosphate aldose-ketose-isomerase (EC 5.3.1.1), encoded by 152331_._15_._peg_._147.
- 2 H+ + 2 Glucose-1-phosphate ⇌ D-Glucose + alpha-D-glucose-1,6-biphosphate in the cytosol. D-Glucose-1-phosphate:D-glucose-1-phosphate 6-phosphotransferase (EC 2.7.1.41), encoded by 152331_._15_._peg_._1440 or 152331_._15_._peg_._1450 or 152331_._15_._peg_._2210.
- D-Glucose ⇌ beta-D-Glucose in the cytosol. D-glucose 1-epimerase (EC 5.1.3.3), encoded by 152331_._15_._peg_._1073.
- H2O + Arbutin-6P → Quinol + beta-D-Glucose 6-phosphate in the cytosol. Arbutin 6-phosphate glucohydrolase (EC 3.2.1.86), encoded by 152331_._15_._peg_._1921 or 152331_._15_._peg_._1921.
- 2-Phospho-D-glycerate ⇌ 3-Phosphoglycerate in the cytosol. 2-Phospho-D-glycerate 2,3-phosphomutase (EC 5.4.2.1, 5.4.2.11, 5.4.2.12), encoded by 152331_._15_._peg_._2697 or 152331_._15_._peg_._60.
- NAD + Ethanol ⇌ NADH + H+ + Acetaldehyde in the cytosol. Ethanol:NAD+ oxidoreductase (EC 1.1.1.1, 1.1.1.71), encoded by (152331_._15_._peg_._1245 or 152331_._15_._peg_._141 or 152331_._15_._peg_._270 or 152331_._15_._peg_._647 or 152331_._15_._peg_._761) or (152331_._15_._peg_._1245 or 152331_._15_._peg_._141 or 152331_._15_._peg_._270 or 152331_._15_._peg_._647 or 152331_._15_._peg_._761).
- Glucose-1-phosphate ⇌ D-glucose-6-phosphate in the cytosol. alpha-D-Glucose 1-phosphate 1,6-phosphomutase (EC 5.4.2.2, 5.4.2.5), encoded by 152331_._15_._peg_._2126 or (152331_._15_._peg_._1072 or 152331_._15_._peg_._206).

Genes: 152331_._15_._peg_._2635, 152331_._15_._peg_._2636, 152331_._15_._peg_._321, 152331_._15_._peg_._428, 152331_._15_._peg_._1921, 152331_._15_._peg_._145, 152331_._15_._peg_._2136, 152331_._15_._peg_._2410, 152331_._15_._peg_._1853, 152331_._15_._peg_._1857, 152331_._15_._peg_._729, 152331_._15_._peg_._147, 152331_._15_._peg_._2634, 152331_._15_._peg_._291, 152331_._15_._peg_._1440, 152331_._15_._peg_._1450, 152331_._15_._peg_._2210, 152331_._15_._peg_._146, 152331_._15_._peg_._2697, 152331_._15_._peg_._60, 152331_._15_._peg_._1245, 152331_._15_._peg_._141, 152331_._15_._peg_._270, 152331_._15_._peg_._647, 152331_._15_._peg_._761, 152331_._15_._peg_._2220, 152331_._15_._peg_._148, 152331_._15_._peg_._2126, 152331_._15_._peg_._1072, 152331_._15_._peg_._206, 152331_._15_._peg_._1073

Subsystem: Glycolysis / Gluconeogenesis